petroselinate biosynthesis in an organism or community that the file does not name
Subsystem of filtered-Reactions.tbl (DriesClose/Validation-PaRMMoSaHN), a genome-scale metabolic model of an organism or community that the file does not name. It holds 7 reactions and 3 genes.

1. Octanoyl-[acyl-carrier protein]:malonyl-[acyl-carrier-protein] C-acyltransferase (decarboxylating) (rxn05343_c0), EC 2.3.1.180
   H+ + Octanoyl-ACP + Malonyl-acyl-carrierprotein- -> CO2 + 3-oxodecanoyl-acp + ACP  (cytosol)
   Genes: EABAIN_03965 or EABAIN_04180 or EABAIN_04200

2. Tetradecanoyl-[acyl-carrier protein]:malonyl-[acyl-carrier-protein] C-acyltransferase (decarboxylating) (rxn05344_c0), EC 2.3.1.180
   H+ + Myristoyl-ACP + Malonyl-acyl-carrierprotein- -> CO2 + 3-oxohexadecanoyl-acp + ACP  (cytosol)
   Genes: EABAIN_03965 or EABAIN_04180 or EABAIN_04200

3. dodecanoyl-[acyl-carrier-protein]:malonyl-[acyl-carrier-protein] C-acyltransferase (decarboxylating) (rxn05345_c0), EC 2.3.1.180
   H+ + Dodecanoyl-ACP + Malonyl-acyl-carrierprotein- -> CO2 + 3-oxotetradecanoyl-acp + ACP  (cytosol)
   Genes: EABAIN_03965 or EABAIN_04180 or EABAIN_04200

4. butyryl-[acyl-carrier protein]:malonyl-[acyl-carrier-protein] C-acyltransferase (decarboxylating) (rxn05346_c0), EC 2.3.1.180
   H+ + Butyryl-ACP + Malonyl-acyl-carrierprotein- -> CO2 + 3-Oxohexanoyl-[acp] + ACP  (cytosol)
   Genes: EABAIN_03965 or EABAIN_04180 or EABAIN_04200

5. Acyl-[acyl-carrier-protein]:malonyl-[acyl-carrier-protein] C-acyltransferase (decarboxylating) (rxn05347_c0), EC 2.3.1.180
   H+ + Malonyl-acyl-carrierprotein- + Acetyl-ACP -> CO2 + Acetoacetyl-ACP + ACP  (cytosol)
   Genes: EABAIN_03965 or EABAIN_04180 or EABAIN_04200

6. Decanoyl-[acyl-carrier protein]:malonyl-[acyl-carrier-protein] C-acyltransferase (decarboxylating) (rxn05348_c0), EC 2.3.1.180
   H+ + Decanoyl-ACP + Malonyl-acyl-carrierprotein- -> CO2 + 3-oxododecanoyl-acp + ACP  (cytosol)
   Genes: EABAIN_03965 or EABAIN_04180 or EABAIN_04200

7. hexanoyl-[acyl-carrier protein]:malonyl-[acyl-carrier-protein] C-acyltransferase (decarboxylating) (rxn05350_c0), EC 2.3.1.180
   H+ + Hexanoyl-ACP + Malonyl-acyl-carrierprotein- -> CO2 + 3-oxooctanoyl-acp + ACP  (cytosol)
   Genes: EABAIN_03965 or EABAIN_04180 or EABAIN_04200